Cardiolipin Biosynthesis CL(i-12:0/i-19:0/22:0/24:0) (SMP0470437)

Organism: Homo sapiens
Category: Metabolite Pathway / Metabolic

Description
Cardiolipin (CL) is an important component of the inner mitochondrial membrane where it constitutes about 20% of the total lipid composition. It is essential for the optimal function of numerous enzymes that are involved in mitochondrial energy metabolism (Wikipedia). Cardiolipin biosynthesis occurs mainly in the mitochondria, but there also exists an alternative synthesis route for CDP-diacylglycerol that takes place in the endoplasmic reticulum. This second route may supplement this pathway. All membrane-localized enzymes are coloured dark green in the image. First, dihydroxyacetone phosphate (or glycerone phosphate) from glycolysis is used by the cytosolic enzyme glycerol-3-phosphate dehydrogenase [NAD(+)] to synthesize sn-glycerol 3-phosphate. Second, the mitochondrial outer membrane enzyme glycerol-3-phosphate acyltransferase esterifies an acyl-group to the sn-1 position of sn-glycerol 3-phosphate to form 1-acyl-sn-glycerol 3-phosphate (lysophosphatidic acid or LPA). Third, the enzyme 1-acyl-sn-glycerol-3-phosphate acyltransferase converts LPA into phosphatidic acid (PA or 1,2-diacyl-sn-glycerol 3-phosphate) by esterifying an acyl-group to the sn-2 position of the glycerol backbone. PA is then transferred to the inner mitochondrial membrane to continue cardiolipin synthesis. Fourth, magnesium-dependent phosphatidate cytidylyltransferase catalyzes the conversion of PA into CDP-diacylglycerol. Fifth, CDP-diacylglycerol--glycerol-3-phosphate 3-phosphatidyltransferase synthesizes phosphatidylglycerophosphate (PGP). Sixth, phosphatidylglycerophosphatase and protein-tyrosine phosphatase dephosphorylates PGP to form phosphatidylglycerol (PG). Last, cardiolipin synthase catalyzes the synthesis of cardiolipin by transferring a phosphatidyl group from a second CDP-diacylglycerol to PG. It requires a divalent metal cation cofactor.

References
PMID 16678169, PMID 21173190, PMID 22409430, PMID 18238778, PMID 24549054, PMID 7772607, PMID 14702039, PMID 17974005